Cardiolipin Biosynthesis CL(18:1(9Z)/18:0/18:4(6Z,9Z,12Z,15Z)/18:0) (SMP0214478)

Organism: Homo sapiens
Category: Metabolic

Summary
Cardiolipin (CL) is an important component of the inner mitochondrial membrane where it constitutes about 20% of the total lipid composition. It is essential for the optimal function of numerous enzymes that are involved in mitochondrial energy metabolism (Wikipedia). Cardiolipin biosynthesis occurs mainly in the mitochondria, but there also exists an alternative synthesis route for CDP-diacylglycerol that takes place in the endoplasmic reticulum. This second route may supplement this pathway. All membrane-localized enzymes are coloured dark green in the image. First, dihydroxyacetone phosphate (or glycerone phosphate) from glycolysis is used by the cytosolic enzyme glycerol-3-phosphate dehydrogenase [NAD(+)] to synthesize sn-glycerol 3-phosphate. Second, the mitochondrial outer membrane enzyme glycerol-3-phosphate acyltransferase esterifies an acyl-group to the sn-1 position of sn-glycerol 3-phosphate to form 1-acyl-sn-glycerol 3-phosphate (lysophosphatidic acid or LPA). Third, the enzyme 1-acyl-sn-glycerol-3-phosphate acyltransferase converts LPA into phosphatidic acid (PA or 1,2-diacyl-sn-glycerol 3-phosphate) by esterifying an acyl-group to the sn-2 position of the glycerol backbone. PA is then transferred to the inner mitochondrial membrane to continue cardiolipin synthesis. Fourth, magnesium-dependent phosphatidate cytidylyltransferase catalyzes the conversion of PA into CDP-diacylglycerol. Fifth, CDP-diacylglycerol--glycerol-3-phosphate 3-phosphatidyltransferase synthesizes phosphatidylglycerophosphate (PGP). Sixth, phosphatidylglycerophosphatase and protein-tyrosine phosphatase dephosphorylates PGP to form phosphatidylglycerol (PG). Last, cardiolipin synthase catalyzes the synthesis of cardiolipin by transferring a phosphatidyl group from a second CDP-diacylglycerol to PG. It requires a divalent metal cation cofactor.

Reactions among these elements
1. Dihydroxyacetone phosphate + NADH => Glycerol 3-phosphate + NAD; catalysed by Glycerol-3-phosphate dehydrogenase [NAD(+)], cytoplasmic (GPD1)
2. Oleoyl-CoA + Glycerol 3-phosphate => Coenzyme A + LysoPA(18:1(9Z)/0:0); catalysed by Glycerol-3-phosphate acyltransferase (GPAM), glycerol-3-phosphate acyltransferase
3. LysoPA(18:1(9Z)/0:0) + Stearoyl-CoA => PA(18:1(9Z)/18:0) + Coenzyme A; catalysed by 1-Acyl-sn-glycerol-3-phosphate acyltransferase epsilon (AGPAT5)
4. Cytidine triphosphate + PA(18:1(9Z)/18:0) => Pyrophosphate + CDP-DG(18:1(9Z)/18:0); catalysed by Phosphatidate cytidylyltransferase 2 (CDS2)
5. CDP-DG(18:1(9Z)/18:0) + Glycerol 3-phosphate => PGP(18:1(9Z)/18:0) + Cytidine monophosphate; catalysed by CDP-diacylglycerol--glycerol-3-phosphate 3-phosphatidyltransferase, mitochondrial (PGS1)

Proteins
Glycerol-3-phosphate dehydrogenase [NAD(+)], cytoplasmic (GPD1, P21695); 1-Acyl-sn-glycerol-3-phosphate acyltransferase epsilon (AGPAT5, Q9NUQ2); Phosphatidate cytidylyltransferase 2 (CDS2, O95674); CDP-diacylglycerol--glycerol-3-phosphate 3-phosphatidyltransferase, mitochondrial (PGS1, Q32NB8); Phosphatidylglycerophosphatase and protein-tyrosine phosphatase 1 (PTPMT1, Q8WUK0); Cardiolipin synthase (CRLS1, Q9UJA2); Glycerol-3-phosphate acyltransferase

Genes in the diagram
GPAM

Metabolites
CDP-DG(18:1(9Z)/18:0); Coenzyme A; Cytidine monophosphate; Cytidine triphosphate; Dihydroxyacetone phosphate; Glycerol 3-phosphate; Hydrogen Ion; LysoPA(18:1(9Z)/0:0); NAD; NADH; Oleoyl-CoA; PA(18:1(9Z)/18:0); PG(16:0/16:0); PGP(18:1(9Z)/18:0); Phosphate; Pyrophosphate; Stearoyl-CoA; Water

References
PMID 16678169, PMID 21173190, PMID 22409430, PMID 16460752, PMID 24549054, PMID 7772607, PMID 14702039, PMID 17974005